One subsystem of Slophii42_110 (maureencarey/paradigm), a genome-scale metabolic model of an organism or community that the file does not name: 73 reactions and 4 genes.
The model file names no subsystems; reactions are grouped by the subsystem or pathway that their identifiers have in BiGG, VMH, KEGG or MetaCyc, so a group may be only a fragment of its pathway.

1. Alcohol dehydrogenase  glycerol  NADP, EC 1.1.1.2, 1.1.1.72, 1.1.1.21, 1.1.1.372
   D-Glyceraldehyde + H+ + NADPH => Glycerol + NADP+  (cytosol)
   Genes: SLOPH_2170-t26_1-p1

2. Glycerol dehydrogenase  NADP dependent, EC 1.1.1.156
   Glycerol + NADP+ => Dihydroxyacetone + H+ + NADPH  (cytosol)
   Genes: SLOPH_2170-t26_1-p1

3. Long-chain acyl-CoA synthetase (18:1(11Z))
   ATP + CoA + Octadecenoate (n-C18:1) => AMP + (11Z)-octadecenoyl-coa + Diphosphate  (cytosol)
   Genes: SLOPH_1331-t26_1-p1

4. Glycerol-3-phosphate: acyl-coa acyltransferase (18:1(11Z))
   Glycerol 3-phosphate + (11Z)-octadecenoyl-coa => 1-octadec-11-enoyl-sn-glycerol 3-phosphate + CoA  (cytosol)
   Genes: SLOPH_4-t26_1-p1

5. Phospholipid: diacylglycerol acyltransferase (18:1(9Z))
   1,2-Diacyl-sn-glycerol (1-hexadecanoyl,2-(11Z)-octadecenoyl, 16:0/18:1(11Z)) + 1-octadecanoyl,2-(9Z)-octadecenoyl-sn-glycerol 3-phosphate => 1-octadecanoyl-sn-glycerol 3-phosphate + Triacylglycerol (16:0/18:1(11Z)/18:1(9Z))  (cytosol)
   Genes: SLOPH_1447-t26_1-p1

6. Phospholipid: diacylglycerol acyltransferase (18:1(9Z))
   1,2-Diacyl-sn-glycerol (1-hexadecanoyl,2-(11Z)-octadecenoyl, 16:0/18:1(11Z)) + 1,2-di-(9Z)-octadecenoyl-sn-glycerol 3-phosphate => 1-octadec-9-enoyl-sn-glycerol 3-phosphate + Triacylglycerol (16:0/18:1(11Z)/18:1(9Z))  (cytosol)
   Genes: SLOPH_1447-t26_1-p1

7. Phospholipid: diacylglycerol acyltransferase (16:0)
   1,2-Diacyl-sn-glycerol (1-hexadecanoyl,2-(9Z)-octadecenoyl, 16:0/18:1(9Z)) + 1-(11Z)-octadecenoyl,2-hexadecanoyl-sn-glycerol 3-phosphate => 1-octadec-11-enoyl-sn-glycerol 3-phosphate + Triacylglycerol (16:0/18:1(9Z)/16:0)  (cytosol)
   Genes: SLOPH_1447-t26_1-p1

8. Phospholipid: diacylglycerol acyltransferase (18:1(11Z))
   1,2-Diacyl-sn-glycerol (1-hexadecanoyl,2-(9Z)-octadecenoyl, 16:0/18:1(9Z)) + 1-hexadecanoyl,2-(11Z)-octadecenoyl-sn-glycerol 3-phosphate => 1-hexadecanoyl-sn-glycerol 3-phosphate + Triacylglycerol (16:0/18:1(9Z)/18:1(11Z))  (cytosol)
   Genes: SLOPH_1447-t26_1-p1

9. Phospholipid: diacylglycerol acyltransferase (18:1(9Z))
   1,2-Diacyl-sn-glycerol (1-hexadecanoyl,2-(9Z)-octadecenoyl, 16:0/18:1(9Z)) + 1-(11Z)-octadecenoyl,2-(9Z)-octadecenoyl-sn-glycerol 3-phosphate => 1-octadec-11-enoyl-sn-glycerol 3-phosphate + Triacylglycerol (16:0/18:1(9Z)/18:1(9Z))  (cytosol)
   Genes: SLOPH_1447-t26_1-p1

10. Phospholipid: diacylglycerol acyltransferase (18:1(9Z))
   1,2-Diacyl-sn-glycerol (1-hexadecanoyl,2-(9Z)-octadecenoyl, 16:0/18:1(9Z)) + 1,2-di-(9Z)-octadecenoyl-sn-glycerol 3-phosphate => 1-octadec-9-enoyl-sn-glycerol 3-phosphate + Triacylglycerol (16:0/18:1(9Z)/18:1(9Z))  (cytosol)
   Genes: SLOPH_1447-t26_1-p1

11. Phospholipid: diacylglycerol acyltransferase (16:0)
   1,2-Diacyl-sn-glycerol (1-(11Z)-octadecenoyl,2-(9Z)-octadecenoyl, 18:1(11Z)/18:1(9Z)) + 1-(11Z)-octadecenoyl,2-hexadecanoyl-sn-glycerol 3-phosphate => 1-octadec-11-enoyl-sn-glycerol 3-phosphate + Triacylglycerol (18:1(11Z)/18:1(9Z)/16:0)  (cytosol)
   Genes: SLOPH_1447-t26_1-p1

12. Phospholipid: diacylglycerol acyltransferase (16:0)
   1,2-Diacyl-sn-glycerol (1-(11Z)-octadecenoyl,2-(9Z)-octadecenoyl, 18:1(11Z)/18:1(9Z)) + 1-(9Z)-octadecenoyl,2-hexadecanoyl-sn-glycerol 3-phosphate => 1-octadec-9-enoyl-sn-glycerol 3-phosphate + Triacylglycerol (18:1(11Z)/18:1(9Z)/16:0)  (cytosol)
   Genes: SLOPH_1447-t26_1-p1

13. Phospholipid: diacylglycerol acyltransferase (18:1(11Z))
   1,2-Diacyl-sn-glycerol (1-(11Z)-octadecenoyl,2-(9Z)-octadecenoyl, 18:1(11Z)/18:1(9Z)) + 1-hexadecanoyl,2-(11Z)-octadecenoyl-sn-glycerol 3-phosphate => 1-hexadecanoyl-sn-glycerol 3-phosphate + Triacylglycerol (18:1(11Z)/18:1(9Z)/18:1(11Z))  (cytosol)
   Genes: SLOPH_1447-t26_1-p1

14. Phospholipid: diacylglycerol acyltransferase (16:0)
   1,2-Diacyl-sn-glycerol (1-(9Z)-octadecenoyl,2-(11Z)-octadecenoyl, 18:1(9Z)/18:1(11Z)) + 1-(11Z)-octadecenoyl,2-hexadecanoyl-sn-glycerol 3-phosphate => 1-octadec-11-enoyl-sn-glycerol 3-phosphate + Triacylglycerol (18:1(9Z)/18:1(11Z)/16:0)  (cytosol)
   Genes: SLOPH_1447-t26_1-p1

15. Phospholipid: diacylglycerol acyltransferase (18:1(9Z))
   1,2-Diacyl-sn-glycerol (1-(9Z)-octadecenoyl,2-(11Z)-octadecenoyl, 18:1(9Z)/18:1(11Z)) + 1-hexadecanoyl,2-(9Z)-octadecenoyl-sn-glycerol 3-phosphate => 1-hexadecanoyl-sn-glycerol 3-phosphate + Triacylglycerol (18:1(9Z)/18:1(11Z)/18:1(9Z))  (cytosol)
   Genes: SLOPH_1447-t26_1-p1

16. Phospholipid: diacylglycerol acyltransferase (18:1(9Z))
   1,2-Diacyl-sn-glycerol (1-(9Z)-octadecenoyl,2-(11Z)-octadecenoyl, 18:1(9Z)/18:1(11Z)) + 1,2-di-(9Z)-octadecenoyl-sn-glycerol 3-phosphate => 1-octadec-9-enoyl-sn-glycerol 3-phosphate + Triacylglycerol (18:1(9Z)/18:1(11Z)/18:1(9Z))  (cytosol)
   Genes: SLOPH_1447-t26_1-p1

17. Phospholipid: diacylglycerol acyltransferase (18:1(11Z))
   1,2-Diacyl-sn-glycerol (1,2-di-(9Z)-octadecenoyl, 18:1(9Z)/18:1(9Z)) + 1-hexadecanoyl,2-(11Z)-octadecenoyl-sn-glycerol 3-phosphate => 1-hexadecanoyl-sn-glycerol 3-phosphate + Triacylglycerol (18:1(9Z)/18:1(9Z)/18:1(11Z))  (cytosol)
   Genes: SLOPH_1447-t26_1-p1

18. Phospholipid: diacylglycerol acyltransferase (18:1(11Z))
   1,2-Diacyl-sn-glycerol (1,2-di-(9Z)-octadecenoyl, 18:1(9Z)/18:1(9Z)) + 1-(11Z)-octadecenoyl,2-(11Z)-octadecenoyl-sn-glycerol 3-phosphate => 1-octadec-11-enoyl-sn-glycerol 3-phosphate + Triacylglycerol (18:1(9Z)/18:1(9Z)/18:1(11Z))  (cytosol)
   Genes: SLOPH_1447-t26_1-p1

19. Phospholipid: diacylglycerol acyltransferase (18:1(11Z))
   1,2-Diacyl-sn-glycerol (1,2-di-(9Z)-octadecenoyl, 18:1(9Z)/18:1(9Z)) + 1-(9Z)-octadecenoyl,2-(11Z)-octadecenoyl-sn-glycerol 3-phosphate => 1-octadec-9-enoyl-sn-glycerol 3-phosphate + Triacylglycerol (18:1(9Z)/18:1(9Z)/18:1(11Z))  (cytosol)
   Genes: SLOPH_1447-t26_1-p1

20. Glycerol-3-phosphate: acyl-coa acyltransferase (16:0), EC 2.3.1.15
   Glycerol 3-phosphate + Palmitoyl-CoA (n-C16:0CoA) => 1-hexadecanoyl-sn-glycerol 3-phosphate + CoA  (cytosol)
   Genes: SLOPH_4-t26_1-p1

21. Phospholipid: diacylglycerol acyltransferase (16:0)
   1,2-Diacyl-sn-glycerol (1-hexadecanoyl,2-(11Z)-octadecenoyl, 16:0/18:1(11Z)) + 1-(11Z)-octadecenoyl,2-hexadecanoyl-sn-glycerol 3-phosphate => 1-octadec-11-enoyl-sn-glycerol 3-phosphate + Triacylglycerol (16:0/18:1(11Z)/16:0)  (cytosol)
   Genes: SLOPH_1447-t26_1-p1

22. Phospholipid: diacylglycerol acyltransferase (16:0)
   1,2-Diacyl-sn-glycerol (1-hexadecanoyl,2-(11Z)-octadecenoyl, 16:0/18:1(11Z)) + 1-(9Z)-octadecenoyl,2-hexadecanoyl-sn-glycerol 3-phosphate => 1-octadec-9-enoyl-sn-glycerol 3-phosphate + Triacylglycerol (16:0/18:1(11Z)/16:0)  (cytosol)
   Genes: SLOPH_1447-t26_1-p1

23. Phospholipid: diacylglycerol acyltransferase (18:1(11Z))
   1,2-Diacyl-sn-glycerol (1-hexadecanoyl,2-(9Z)-octadecenoyl, 16:0/18:1(9Z)) + 1-(11Z)-octadecenoyl,2-(11Z)-octadecenoyl-sn-glycerol 3-phosphate => 1-octadec-11-enoyl-sn-glycerol 3-phosphate + Triacylglycerol (16:0/18:1(9Z)/18:1(11Z))  (cytosol)
   Genes: SLOPH_1447-t26_1-p1

24. Phospholipid: diacylglycerol acyltransferase (18:1(11Z))
   1,2-Diacyl-sn-glycerol (1-hexadecanoyl,2-(9Z)-octadecenoyl, 16:0/18:1(9Z)) + 1-(9Z)-octadecenoyl,2-(11Z)-octadecenoyl-sn-glycerol 3-phosphate => 1-octadec-9-enoyl-sn-glycerol 3-phosphate + Triacylglycerol (16:0/18:1(9Z)/18:1(11Z))  (cytosol)
   Genes: SLOPH_1447-t26_1-p1

25. Phospholipid: diacylglycerol acyltransferase (18:1(11Z))
   1,2-Diacyl-sn-glycerol (1-octadecanoyl,2-(9Z)-octadecenoyl, 18:0/18:1(9Z)) + 1-hexadecanoyl,2-(11Z)-octadecenoyl-sn-glycerol 3-phosphate => 1-hexadecanoyl-sn-glycerol 3-phosphate + Triacylglycerol (18:0/18:1(9Z)/18:1(11Z))  (cytosol)
   Genes: SLOPH_1447-t26_1-p1

26. Phospholipid: diacylglycerol acyltransferase (18:1(9Z))
   1,2-Diacyl-sn-glycerol (1-octadecanoyl,2-(9Z)-octadecenoyl, 18:0/18:1(9Z)) + 1-(11Z)-octadecenoyl,2-(9Z)-octadecenoyl-sn-glycerol 3-phosphate => 1-octadec-11-enoyl-sn-glycerol 3-phosphate + Triacylglycerol (18:0/18:1(9Z)/18:1(9Z))  (cytosol)
   Genes: SLOPH_1447-t26_1-p1

27. Phospholipid: diacylglycerol acyltransferase (16:0)
   1,2-Diacyl-sn-glycerol (1,2-di-(11Z)-octadecenoyl, 18:1(11Z)/18:1(11Z)) + 1-(11Z)-octadecenoyl,2-hexadecanoyl-sn-glycerol 3-phosphate => 1-octadec-11-enoyl-sn-glycerol 3-phosphate + Triacylglycerol (18:1(11Z)/18:1(11Z)/16:0)  (cytosol)
   Genes: SLOPH_1447-t26_1-p1

28. Phospholipid: diacylglycerol acyltransferase (18:1(11Z))
   1,2-Diacyl-sn-glycerol (1,2-di-(11Z)-octadecenoyl, 18:1(11Z)/18:1(11Z)) + 1-(11Z)-octadecenoyl,2-(11Z)-octadecenoyl-sn-glycerol 3-phosphate => 1-octadec-11-enoyl-sn-glycerol 3-phosphate + Triacylglycerol (18:1(11Z)/18:1(11Z)/18:1(11Z))  (cytosol)
   Genes: SLOPH_1447-t26_1-p1

29. Phospholipid: diacylglycerol acyltransferase (18:1(9Z))
   1,2-Diacyl-sn-glycerol (1,2-di-(11Z)-octadecenoyl, 18:1(11Z)/18:1(11Z)) + 1,2-di-(9Z)-octadecenoyl-sn-glycerol 3-phosphate => 1-octadec-9-enoyl-sn-glycerol 3-phosphate + Triacylglycerol (18:1(11Z)/18:1(11Z)/18:1(9Z))  (cytosol)
   Genes: SLOPH_1447-t26_1-p1

30. Phospholipid: diacylglycerol acyltransferase (18:1(9Z))
   1,2-Diacyl-sn-glycerol (1-(11Z)-octadecenoyl,2-(9Z)-octadecenoyl, 18:1(11Z)/18:1(9Z)) + 1-hexadecanoyl,2-(9Z)-octadecenoyl-sn-glycerol 3-phosphate => 1-hexadecanoyl-sn-glycerol 3-phosphate + Triacylglycerol (18:1(11Z)/18:1(9Z)/18:1(9Z))  (cytosol)
   Genes: SLOPH_1447-t26_1-p1

31. Phospholipid: diacylglycerol acyltransferase (18:1(9Z))
   1,2-Diacyl-sn-glycerol (1-(11Z)-octadecenoyl,2-(9Z)-octadecenoyl, 18:1(11Z)/18:1(9Z)) + 1-(11Z)-octadecenoyl,2-(9Z)-octadecenoyl-sn-glycerol 3-phosphate => 1-octadec-11-enoyl-sn-glycerol 3-phosphate + Triacylglycerol (18:1(11Z)/18:1(9Z)/18:1(9Z))  (cytosol)
   Genes: SLOPH_1447-t26_1-p1

32. Phospholipid: diacylglycerol acyltransferase (18:1(9Z))
   1,2-Diacyl-sn-glycerol (1-(11Z)-octadecenoyl,2-(9Z)-octadecenoyl, 18:1(11Z)/18:1(9Z)) + 1,2-di-(9Z)-octadecenoyl-sn-glycerol 3-phosphate => 1-octadec-9-enoyl-sn-glycerol 3-phosphate + Triacylglycerol (18:1(11Z)/18:1(9Z)/18:1(9Z))  (cytosol)
   Genes: SLOPH_1447-t26_1-p1

33. Phospholipid: diacylglycerol acyltransferase (18:1(9Z))
   1,2-Diacyl-sn-glycerol (1-(9Z)-octadecenoyl,2-(11Z)-octadecenoyl, 18:1(9Z)/18:1(11Z)) + 1-octadecanoyl,2-(9Z)-octadecenoyl-sn-glycerol 3-phosphate => 1-octadecanoyl-sn-glycerol 3-phosphate + Triacylglycerol (18:1(9Z)/18:1(11Z)/18:1(9Z))  (cytosol)
   Genes: SLOPH_1447-t26_1-p1

34. Phospholipid: diacylglycerol acyltransferase (16:0)
   1,2-Diacyl-sn-glycerol (1,2-di-(9Z)-octadecenoyl, 18:1(9Z)/18:1(9Z)) + 1-(11Z)-octadecenoyl,2-hexadecanoyl-sn-glycerol 3-phosphate => 1-octadec-11-enoyl-sn-glycerol 3-phosphate + Triacylglycerol (18:1(9Z)/18:1(9Z)/16:0)  (cytosol)
   Genes: SLOPH_1447-t26_1-p1

35. Phospholipid: diacylglycerol acyltransferase (18:1(9Z))
   1,2-Diacyl-sn-glycerol (1,2-di-(9Z)-octadecenoyl, 18:1(9Z)/18:1(9Z)) + 1-hexadecanoyl,2-(9Z)-octadecenoyl-sn-glycerol 3-phosphate => 1-hexadecanoyl-sn-glycerol 3-phosphate + Triacylglycerol (18:1(9Z)/18:1(9Z)/18:1(9Z))  (cytosol)
   Genes: SLOPH_1447-t26_1-p1

36. Phospholipid: diacylglycerol acyltransferase (18:1(9Z))
   1,2-Diacyl-sn-glycerol (1,2-di-(9Z)-octadecenoyl, 18:1(9Z)/18:1(9Z)) + 1-octadecanoyl,2-(9Z)-octadecenoyl-sn-glycerol 3-phosphate => 1-octadecanoyl-sn-glycerol 3-phosphate + Triacylglycerol (18:1(9Z)/18:1(9Z)/18:1(9Z))  (cytosol)
   Genes: SLOPH_1447-t26_1-p1

37. Phospholipid: diacylglycerol acyltransferase (18:1(9Z))
   1,2-Diacyl-sn-glycerol (1,2-di-(9Z)-octadecenoyl, 18:1(9Z)/18:1(9Z)) + 1-(11Z)-octadecenoyl,2-(9Z)-octadecenoyl-sn-glycerol 3-phosphate => 1-octadec-11-enoyl-sn-glycerol 3-phosphate + Triacylglycerol (18:1(9Z)/18:1(9Z)/18:1(9Z))  (cytosol)
   Genes: SLOPH_1447-t26_1-p1

38. Phospholipid: diacylglycerol acyltransferase (18:1(9Z))
   1,2-Diacyl-sn-glycerol (1,2-di-(9Z)-octadecenoyl, 18:1(9Z)/18:1(9Z)) + 1,2-di-(9Z)-octadecenoyl-sn-glycerol 3-phosphate => 1-octadec-9-enoyl-sn-glycerol 3-phosphate + Triacylglycerol (18:1(9Z)/18:1(9Z)/18:1(9Z))  (cytosol)
   Genes: SLOPH_1447-t26_1-p1

39. Phosphatidylcholine diacylglycerol acyltransferase
   1 2 Diacylglycerol yeast specific + Phosphatidylcholine yeast specific => 1 Acyl sn glycerol 3 phosphocholine yeast specific + Triglyceride yeast specific  (cytosol)
   Genes: SLOPH_1447-t26_1-p1

40. Long-chain acyl-CoA synthetase (18:1(9Z))
   ATP + CoA + Octadecenoate (18:1(9Z)) => AMP + (9Z)-octadecenoyl-coa + Diphosphate  (cytosol)
   Genes: SLOPH_1331-t26_1-p1

41. Glycerol-3-phosphate: acyl-coa acyltransferase (18:1(9Z))
   Glycerol 3-phosphate + (9Z)-octadecenoyl-coa => 1-octadec-9-enoyl-sn-glycerol 3-phosphate + CoA  (cytosol)
   Genes: SLOPH_4-t26_1-p1

42. Phospholipid: diacylglycerol acyltransferase (18:1(11Z))
   1,2-Diacyl-sn-glycerol (1-hexadecanoyl,2-(11Z)-octadecenoyl, 16:0/18:1(11Z)) + 1-hexadecanoyl,2-(11Z)-octadecenoyl-sn-glycerol 3-phosphate => 1-hexadecanoyl-sn-glycerol 3-phosphate + Triacylglycerol (16:0/18:1(11Z)/18:1(11Z))  (cytosol)
   Genes: SLOPH_1447-t26_1-p1

43. Phospholipid: diacylglycerol acyltransferase (18:1(11Z))
   1,2-Diacyl-sn-glycerol (1-hexadecanoyl,2-(11Z)-octadecenoyl, 16:0/18:1(11Z)) + 1-(11Z)-octadecenoyl,2-(11Z)-octadecenoyl-sn-glycerol 3-phosphate => 1-octadec-11-enoyl-sn-glycerol 3-phosphate + Triacylglycerol (16:0/18:1(11Z)/18:1(11Z))  (cytosol)
   Genes: SLOPH_1447-t26_1-p1

44. Phospholipid: diacylglycerol acyltransferase (18:1(9Z))
   1,2-Diacyl-sn-glycerol (1-hexadecanoyl,2-(11Z)-octadecenoyl, 16:0/18:1(11Z)) + 1-(11Z)-octadecenoyl,2-(9Z)-octadecenoyl-sn-glycerol 3-phosphate => 1-octadec-11-enoyl-sn-glycerol 3-phosphate + Triacylglycerol (16:0/18:1(11Z)/18:1(9Z))  (cytosol)
   Genes: SLOPH_1447-t26_1-p1

45. Phospholipid: diacylglycerol acyltransferase (18:1(9Z))
   1,2-Diacyl-sn-glycerol (1-octadecanoyl,2-(9Z)-octadecenoyl, 18:0/18:1(9Z)) + 1-octadecanoyl,2-(9Z)-octadecenoyl-sn-glycerol 3-phosphate => 1-octadecanoyl-sn-glycerol 3-phosphate + Triacylglycerol (18:0/18:1(9Z)/18:1(9Z))  (cytosol)
   Genes: SLOPH_1447-t26_1-p1

46. Phospholipid: diacylglycerol acyltransferase (18:1(9Z))
   1,2-Diacyl-sn-glycerol (1,2-di-(11Z)-octadecenoyl, 18:1(11Z)/18:1(11Z)) + 1-(11Z)-octadecenoyl,2-(9Z)-octadecenoyl-sn-glycerol 3-phosphate => 1-octadec-11-enoyl-sn-glycerol 3-phosphate + Triacylglycerol (18:1(11Z)/18:1(11Z)/18:1(9Z))  (cytosol)
   Genes: SLOPH_1447-t26_1-p1

47. Phospholipid: diacylglycerol acyltransferase (18:1(11Z))
   1,2-Diacyl-sn-glycerol (1-(11Z)-octadecenoyl,2-(9Z)-octadecenoyl, 18:1(11Z)/18:1(9Z)) + 1-(11Z)-octadecenoyl,2-(11Z)-octadecenoyl-sn-glycerol 3-phosphate => 1-octadec-11-enoyl-sn-glycerol 3-phosphate + Triacylglycerol (18:1(11Z)/18:1(9Z)/18:1(11Z))  (cytosol)
   Genes: SLOPH_1447-t26_1-p1

48. Phospholipid: diacylglycerol acyltransferase (18:1(11Z))
   1,2-Diacyl-sn-glycerol (1-(11Z)-octadecenoyl,2-(9Z)-octadecenoyl, 18:1(11Z)/18:1(9Z)) + 1-(9Z)-octadecenoyl,2-(11Z)-octadecenoyl-sn-glycerol 3-phosphate => 1-octadec-9-enoyl-sn-glycerol 3-phosphate + Triacylglycerol (18:1(11Z)/18:1(9Z)/18:1(11Z))  (cytosol)
   Genes: SLOPH_1447-t26_1-p1

49. Phospholipid: diacylglycerol acyltransferase (16:0)
   1,2-Diacyl-sn-glycerol (1-(9Z)-octadecenoyl,2-(11Z)-octadecenoyl, 18:1(9Z)/18:1(11Z)) + 1-(9Z)-octadecenoyl,2-hexadecanoyl-sn-glycerol 3-phosphate => 1-octadec-9-enoyl-sn-glycerol 3-phosphate + Triacylglycerol (18:1(9Z)/18:1(11Z)/16:0)  (cytosol)
   Genes: SLOPH_1447-t26_1-p1

50. Phospholipid: diacylglycerol acyltransferase (18:1(11Z))
   1,2-Diacyl-sn-glycerol (1-(9Z)-octadecenoyl,2-(11Z)-octadecenoyl, 18:1(9Z)/18:1(11Z)) + 1-hexadecanoyl,2-(11Z)-octadecenoyl-sn-glycerol 3-phosphate => 1-hexadecanoyl-sn-glycerol 3-phosphate + Triacylglycerol (18:1(9Z)/18:1(11Z)/18:1(11Z))  (cytosol)
   Genes: SLOPH_1447-t26_1-p1

51. Phospholipid: diacylglycerol acyltransferase (18:1(11Z))
   1,2-Diacyl-sn-glycerol (1-(9Z)-octadecenoyl,2-(11Z)-octadecenoyl, 18:1(9Z)/18:1(11Z)) + 1-(9Z)-octadecenoyl,2-(11Z)-octadecenoyl-sn-glycerol 3-phosphate => 1-octadec-9-enoyl-sn-glycerol 3-phosphate + Triacylglycerol (18:1(9Z)/18:1(11Z)/18:1(11Z))  (cytosol)
   Genes: SLOPH_1447-t26_1-p1

52. Phospholipid: diacylglycerol acyltransferase (18:1(9Z))
   1,2-Diacyl-sn-glycerol (1-(9Z)-octadecenoyl,2-(11Z)-octadecenoyl, 18:1(9Z)/18:1(11Z)) + 1-(11Z)-octadecenoyl,2-(9Z)-octadecenoyl-sn-glycerol 3-phosphate => 1-octadec-11-enoyl-sn-glycerol 3-phosphate + Triacylglycerol (18:1(9Z)/18:1(11Z)/18:1(9Z))  (cytosol)
   Genes: SLOPH_1447-t26_1-p1

53. Long-chain acyl-CoA synthetase (18:0)
   ATP + CoA + Octadecanoate (n-C18:0) => AMP + Octadecanoyl-coa + Diphosphate  (cytosol)
   Genes: SLOPH_1331-t26_1-p1

54. Glycerol-3-phosphate: acyl-coa acyltransferase (18:0)
   Glycerol 3-phosphate + Octadecanoyl-coa => 1-octadecanoyl-sn-glycerol 3-phosphate + CoA  (cytosol)
   Genes: SLOPH_4-t26_1-p1

55. Phospholipid: diacylglycerol acyltransferase (18:1(11Z))
   1,2-Diacyl-sn-glycerol (1-hexadecanoyl,2-(11Z)-octadecenoyl, 16:0/18:1(11Z)) + 1-(9Z)-octadecenoyl,2-(11Z)-octadecenoyl-sn-glycerol 3-phosphate => 1-octadec-9-enoyl-sn-glycerol 3-phosphate + Triacylglycerol (16:0/18:1(11Z)/18:1(11Z))  (cytosol)
   Genes: SLOPH_1447-t26_1-p1

56. Phospholipid: diacylglycerol acyltransferase (18:1(9Z))
   1,2-Diacyl-sn-glycerol (1-hexadecanoyl,2-(11Z)-octadecenoyl, 16:0/18:1(11Z)) + 1-hexadecanoyl,2-(9Z)-octadecenoyl-sn-glycerol 3-phosphate => 1-hexadecanoyl-sn-glycerol 3-phosphate + Triacylglycerol (16:0/18:1(11Z)/18:1(9Z))  (cytosol)
   Genes: SLOPH_1447-t26_1-p1

57. Phospholipid: diacylglycerol acyltransferase (16:0)
   1,2-Diacyl-sn-glycerol (1-hexadecanoyl,2-(9Z)-octadecenoyl, 16:0/18:1(9Z)) + 1-(9Z)-octadecenoyl,2-hexadecanoyl-sn-glycerol 3-phosphate => 1-octadec-9-enoyl-sn-glycerol 3-phosphate + Triacylglycerol (16:0/18:1(9Z)/16:0)  (cytosol)
   Genes: SLOPH_1447-t26_1-p1

58. Phospholipid: diacylglycerol acyltransferase (18:1(9Z))
   1,2-Diacyl-sn-glycerol (1-hexadecanoyl,2-(9Z)-octadecenoyl, 16:0/18:1(9Z)) + 1-hexadecanoyl,2-(9Z)-octadecenoyl-sn-glycerol 3-phosphate => 1-hexadecanoyl-sn-glycerol 3-phosphate + Triacylglycerol (16:0/18:1(9Z)/18:1(9Z))  (cytosol)
   Genes: SLOPH_1447-t26_1-p1

59. Phospholipid: diacylglycerol acyltransferase (18:1(9Z))
   1,2-Diacyl-sn-glycerol (1-hexadecanoyl,2-(9Z)-octadecenoyl, 16:0/18:1(9Z)) + 1-octadecanoyl,2-(9Z)-octadecenoyl-sn-glycerol 3-phosphate => 1-octadecanoyl-sn-glycerol 3-phosphate + Triacylglycerol (16:0/18:1(9Z)/18:1(9Z))  (cytosol)
   Genes: SLOPH_1447-t26_1-p1

60. Phospholipid: diacylglycerol acyltransferase (16:0)
   1,2-Diacyl-sn-glycerol (1-octadecanoyl,2-(9Z)-octadecenoyl, 18:0/18:1(9Z)) + 1-(11Z)-octadecenoyl,2-hexadecanoyl-sn-glycerol 3-phosphate => 1-octadec-11-enoyl-sn-glycerol 3-phosphate + Triacylglycerol (18:0/18:1(9Z)/16:0)  (cytosol)
   Genes: SLOPH_1447-t26_1-p1

61. Phospholipid: diacylglycerol acyltransferase (16:0)
   1,2-Diacyl-sn-glycerol (1-octadecanoyl,2-(9Z)-octadecenoyl, 18:0/18:1(9Z)) + 1-(9Z)-octadecenoyl,2-hexadecanoyl-sn-glycerol 3-phosphate => 1-octadec-9-enoyl-sn-glycerol 3-phosphate + Triacylglycerol (18:0/18:1(9Z)/16:0)  (cytosol)
   Genes: SLOPH_1447-t26_1-p1

62. Phospholipid: diacylglycerol acyltransferase (18:1(11Z))
   1,2-Diacyl-sn-glycerol (1-octadecanoyl,2-(9Z)-octadecenoyl, 18:0/18:1(9Z)) + 1-(11Z)-octadecenoyl,2-(11Z)-octadecenoyl-sn-glycerol 3-phosphate => 1-octadec-11-enoyl-sn-glycerol 3-phosphate + Triacylglycerol (18:0/18:1(9Z)/18:1(11Z))  (cytosol)
   Genes: SLOPH_1447-t26_1-p1

63. Phospholipid: diacylglycerol acyltransferase (18:1(11Z))
   1,2-Diacyl-sn-glycerol (1-octadecanoyl,2-(9Z)-octadecenoyl, 18:0/18:1(9Z)) + 1-(9Z)-octadecenoyl,2-(11Z)-octadecenoyl-sn-glycerol 3-phosphate => 1-octadec-9-enoyl-sn-glycerol 3-phosphate + Triacylglycerol (18:0/18:1(9Z)/18:1(11Z))  (cytosol)
   Genes: SLOPH_1447-t26_1-p1

64. Phospholipid: diacylglycerol acyltransferase (18:1(9Z))
   1,2-Diacyl-sn-glycerol (1-octadecanoyl,2-(9Z)-octadecenoyl, 18:0/18:1(9Z)) + 1-hexadecanoyl,2-(9Z)-octadecenoyl-sn-glycerol 3-phosphate => 1-hexadecanoyl-sn-glycerol 3-phosphate + Triacylglycerol (18:0/18:1(9Z)/18:1(9Z))  (cytosol)
   Genes: SLOPH_1447-t26_1-p1

65. Phospholipid: diacylglycerol acyltransferase (18:1(9Z))
   1,2-Diacyl-sn-glycerol (1-octadecanoyl,2-(9Z)-octadecenoyl, 18:0/18:1(9Z)) + 1,2-di-(9Z)-octadecenoyl-sn-glycerol 3-phosphate => 1-octadec-9-enoyl-sn-glycerol 3-phosphate + Triacylglycerol (18:0/18:1(9Z)/18:1(9Z))  (cytosol)
   Genes: SLOPH_1447-t26_1-p1

66. Phospholipid: diacylglycerol acyltransferase (16:0)
   1,2-Diacyl-sn-glycerol (1,2-di-(11Z)-octadecenoyl, 18:1(11Z)/18:1(11Z)) + 1-(9Z)-octadecenoyl,2-hexadecanoyl-sn-glycerol 3-phosphate => 1-octadec-9-enoyl-sn-glycerol 3-phosphate + Triacylglycerol (18:1(11Z)/18:1(11Z)/16:0)  (cytosol)
   Genes: SLOPH_1447-t26_1-p1

67. Phospholipid: diacylglycerol acyltransferase (18:1(11Z))
   1,2-Diacyl-sn-glycerol (1,2-di-(11Z)-octadecenoyl, 18:1(11Z)/18:1(11Z)) + 1-hexadecanoyl,2-(11Z)-octadecenoyl-sn-glycerol 3-phosphate => 1-hexadecanoyl-sn-glycerol 3-phosphate + Triacylglycerol (18:1(11Z)/18:1(11Z)/18:1(11Z))  (cytosol)
   Genes: SLOPH_1447-t26_1-p1

68. Phospholipid: diacylglycerol acyltransferase (18:1(11Z))
   1,2-Diacyl-sn-glycerol (1,2-di-(11Z)-octadecenoyl, 18:1(11Z)/18:1(11Z)) + 1-(9Z)-octadecenoyl,2-(11Z)-octadecenoyl-sn-glycerol 3-phosphate => 1-octadec-9-enoyl-sn-glycerol 3-phosphate + Triacylglycerol (18:1(11Z)/18:1(11Z)/18:1(11Z))  (cytosol)
   Genes: SLOPH_1447-t26_1-p1

69. Phospholipid: diacylglycerol acyltransferase (18:1(9Z))
   1,2-Diacyl-sn-glycerol (1,2-di-(11Z)-octadecenoyl, 18:1(11Z)/18:1(11Z)) + 1-hexadecanoyl,2-(9Z)-octadecenoyl-sn-glycerol 3-phosphate => 1-hexadecanoyl-sn-glycerol 3-phosphate + Triacylglycerol (18:1(11Z)/18:1(11Z)/18:1(9Z))  (cytosol)
   Genes: SLOPH_1447-t26_1-p1

70. Phospholipid: diacylglycerol acyltransferase (18:1(9Z))
   1,2-Diacyl-sn-glycerol (1,2-di-(11Z)-octadecenoyl, 18:1(11Z)/18:1(11Z)) + 1-octadecanoyl,2-(9Z)-octadecenoyl-sn-glycerol 3-phosphate => 1-octadecanoyl-sn-glycerol 3-phosphate + Triacylglycerol (18:1(11Z)/18:1(11Z)/18:1(9Z))  (cytosol)
   Genes: SLOPH_1447-t26_1-p1

71. Phospholipid: diacylglycerol acyltransferase (18:1(9Z))
   1,2-Diacyl-sn-glycerol (1-(11Z)-octadecenoyl,2-(9Z)-octadecenoyl, 18:1(11Z)/18:1(9Z)) + 1-octadecanoyl,2-(9Z)-octadecenoyl-sn-glycerol 3-phosphate => 1-octadecanoyl-sn-glycerol 3-phosphate + Triacylglycerol (18:1(11Z)/18:1(9Z)/18:1(9Z))  (cytosol)
   Genes: SLOPH_1447-t26_1-p1

72. Phospholipid: diacylglycerol acyltransferase (18:1(11Z))
   1,2-Diacyl-sn-glycerol (1-(9Z)-octadecenoyl,2-(11Z)-octadecenoyl, 18:1(9Z)/18:1(11Z)) + 1-(11Z)-octadecenoyl,2-(11Z)-octadecenoyl-sn-glycerol 3-phosphate => 1-octadec-11-enoyl-sn-glycerol 3-phosphate + Triacylglycerol (18:1(9Z)/18:1(11Z)/18:1(11Z))  (cytosol)
   Genes: SLOPH_1447-t26_1-p1

73. Phospholipid: diacylglycerol acyltransferase (16:0)
   1,2-Diacyl-sn-glycerol (1,2-di-(9Z)-octadecenoyl, 18:1(9Z)/18:1(9Z)) + 1-(9Z)-octadecenoyl,2-hexadecanoyl-sn-glycerol 3-phosphate => 1-octadec-9-enoyl-sn-glycerol 3-phosphate + Triacylglycerol (18:1(9Z)/18:1(9Z)/16:0)  (cytosol)
   Genes: SLOPH_1447-t26_1-p1

Genes: SLOPH_2170-t26_1-p1, SLOPH_1331-t26_1-p1, SLOPH_4-t26_1-p1, SLOPH_1447-t26_1-p1

Subsystem: Glycerolipid metabolism